Cardiolipin Biosynthesis CL(a-13:0/18:2(9Z,11Z)/i-18:0/i-24:0) (SMP0043554, PW044458)

Organism: Homo sapiens
Category: Disease

Steps:
1. NADH + Dihydroxyacetone phosphate + Hydrogen Ion => NAD + Glycerol 3-phosphate; enzyme: Glycerol-3-phosphate dehydrogenase [NAD(+)], cytoplasmic (GPD1)
2. Anteisotridecanoyl-CoA + Glycerol 3-phosphate => Coenzyme A + LPA(a-13:0/0:0); enzyme: Glycerol-3-phosphate acyltransferase 1, mitochondrial (GPAM)
3. LPA(a-13:0/0:0) + (9Z,11Z)-Octadecadienoyl-CoA => Coenzyme A + PA(a-13:0/18:2(9Z,11Z)); enzyme: 1-acyl-sn-glycerol-3-phosphate acyltransferase epsilon (AGPAT5)
4. Cytidine triphosphate + PA(a-13:0/18:2(9Z,11Z)) => CDP-DG(a-13:0/18:2(9Z,11Z)) + Pyrophosphate; enzyme: Phosphatidate cytidylyltransferase 2 (CDS2); EC 2.7.7.41
5. CDP-DG(a-13:0/18:2(9Z,11Z)) + Glycerol 3-phosphate => Cytidine monophosphate + PGP(a-13:0/18:2(9Z,11Z)); enzyme: CDP-diacylglycerol--glycerol-3-phosphate 3-phosphatidyltransferase, mitochondrial (PGS1); EC 2.7.8.5
6. Water + PGP(a-13:0/18:2(9Z,11Z)) => PG(a-13:0/18:2(9Z,11Z)) + Phosphate; enzyme: Phosphatidylglycerophosphatase and protein-tyrosine phosphatase 1 (PTPMT1)
7. PG(a-13:0/18:2(9Z,11Z)) + CDP-DG(i-18:0/i-24:0) => Cytidine monophosphate + CL(a-13:0/18:2(9Z,11Z)/i-18:0/i-24:0); enzyme: Cardiolipin synthase (CRLS1)

Linked pathways:
Glycolysis via Dihydroxyacetone phosphate

Proteins:
Phosphatidate cytidylyltransferase 2 (CDS2, O95674); Cardiolipin synthase (CRLS1, Q9UJA2); CDP-diacylglycerol--glycerol-3-phosphate 3-phosphatidyltransferase, mitochondrial (PGS1, Q32NB8); Glycerol-3-phosphate acyltransferase 1, mitochondrial (GPAM, Q9HCL2); Glycerol-3-phosphate dehydrogenase [NAD(+)], cytoplasmic (GPD1, P21695); Phosphatidylglycerophosphatase and protein-tyrosine phosphatase 1 (PTPMT1, Q8WUK0); 1-acyl-sn-glycerol-3-phosphate acyltransferase epsilon (AGPAT5, Q9NUQ2)

Metabolites:
(9Z,11Z)-Octadecadienoyl-CoA; Anteisotridecanoyl-CoA; CDP-DG(a-13:0/18:2(9Z,11Z)); CDP-DG(i-18:0/i-24:0); CL(a-13:0/18:2(9Z,11Z)/i-18:0/i-24:0); Coenzyme A; Cytidine monophosphate; Cytidine triphosphate; Dihydroxyacetone phosphate; Glycerol 3-phosphate; Hydrogen Ion; LPA(a-13:0/0:0); NAD; NADH; PA(a-13:0/18:2(9Z,11Z)); PG(a-13:0/18:2(9Z,11Z)); PGP(a-13:0/18:2(9Z,11Z)); Phosphate; Pyrophosphate; Water

Description:
Cardiolipin (CL) is an important component of the inner mitochondrial membrane where it constitutes about 20% of the total lipid composition. It is essential for the optimal function of numerous enzymes that are involved in mitochondrial energy metabolism. (Wikipedia) Cardiolipin biosynthesis occurs mainly in the mitochondria, but there also exists an alternative synthesis route for CDP-diacylglycerol that takes place in the endoplasmic reticulum. This second route may supplement this pathway. All membrane-localized enzymes are coloured dark green in the image. First, dihydroxyacetone phosphate (or glycerone phosphate) from glycolysis is used by the cytosolic enzyme glycerol-3-phosphate dehydrogenase [NAD(+)] to synthesize sn-glycerol 3-phosphate. Second, the mitochondrial outer membrane enzyme glycerol-3-phosphate acyltransferase esterifies an acyl-group to the sn-1 position of sn-glycerol 3-phosphate to form 1-acyl-sn-glycerol 3-phosphate (lysophosphatidic acid or LPA). Third, the enzyme 1-acyl-sn-glycerol-3-phosphate acyltransferase converts LPA into phosphatidic acid (PA or 1,2-diacyl-sn-glycerol 3-phosphate) by esterifying an acyl-group to the sn-2 position of the glycerol backbone. PA is then transferred to the inner mitochondrial membrane to continue cardiolipin synthesis. Fourth, magnesium-dependent phosphatidate cytidylyltransferase catalyzes the conversion of PA into CDP-diacylglycerol. Fifth, CDP-diacylglycerol--glycerol-3-phosphate 3-phosphatidyltransferase synthesizes phosphatidylglycerophosphate (PGP). Sixth, phosphatidylglycerophosphatase and protein-tyrosine phosphatase dephosphorylates PGP to form phosphatidylglycerol (PG). Last, cardiolipin synthase catalyzes the synthesis of cardiolipin by transferring a phosphatidyl group from a second CDP-diacylglycerol to PG. It requires a divalent metal cation cofactor. Newly synthesized cardiolipins undergo remodeling, a process carried out by the enzyme tafazzin. A mutated tafazzin gene disrupts this post-synthetic remodeling and causes Barth syndrome (BTHS), an X-linked human disease (PMID: 16973164). BTHS patients seem to lack acyl specificity and consequently, many potential cardiolipin species can exist (PMID: 16226238).

References:
PMID 16678169, PMID 21173190, PMID 22409430, PMID 18238778, PMID 16460752, PMID 24549054, PMID 7772607, PMID 14702039, PMID 17974005